A KEGG organism pathway
Organism: Hymenobacter sp. DG25A (Prokaryotes > Bacteria > Bacteroidota > Hymenobacter)
Projected from a reference pathway through KEGG orthologs, so not all of it need apply to this organism.

## Reactions
  Palmitoyl-CoA => Hexadecanoic acid. Palmitoyl-CoA + H2O <=> CoA + Hexadecanoic acid (R01274, EC 3.1.2.2, 3.1.2.-). Catalysed by acyl-CoA thioesterase I: AM218_14560.
  Octadecanoyl-[acyl-carrier protein] => Oleoyl-[acyl-carrier protein]. Octadecanoyl-[acyl-carrier protein] + 2 Reduced ferredoxin + Oxygen + 2 H+ <=> Oleoyl-[acyl-carrier protein] + 2 Oxidized ferredoxin + 2 H2O (R03370, EC 1.14.19.2). Catalysed by acyl-[acyl-carrier protein] desaturase: AM218_07425.
  Stearoyl-CoA => Oleoyl-CoA. Stearoyl-CoA + 2 Ferrocytochrome b5 + Oxygen + 2 H+ <=> Oleoyl-CoA + 2 Ferricytochrome b5 + 2 H2O (R02222, EC 1.14.19.1). Catalysed by stearoyl-CoA desaturase (Delta-9 desaturase): AM218_02075.
  Palmitoyl-CoA => Palmitoleoyl-CoA. Palmitoyl-CoA + 2 Ferrocytochrome b5 + Oxygen + 2 H+ <=> Palmitoleoyl-CoA + 2 Ferricytochrome b5 + 2 H2O (R12173, EC 1.14.19.1). Catalysed by stearoyl-CoA desaturase (Delta-9 desaturase): AM218_02075.

Name of this pathway: Biosynthesis of unsaturated fatty acids - Hymenobacter sp. DG25A
KEGG pathway hye01040
Class: Metabolism > Lipid metabolism
